# Nucleotide metabolism - Cobetia amphilecti
KEGG pathway camh01232
Organism: Cobetia amphilecti (Prokaryotes > Bacteria > other Gammaproteobacteria > Cobetia)
Projected from a reference pathway through KEGG orthologs, so not all of it need apply to this organism.
Class: Pathway map

Deoxyribonucleotide biosynthesis, ADP/GDP/CDP/UDP => dATP/dGTP/dCTP/dUTP (module M00053, complete in this genome)
1. ADP => dADP. dADP + Thioredoxin disulfide + H2O <=> Thioredoxin + ADP (R02017, EC 1.17.4.1). Catalysed by ribonucleoside-diphosphate reductase alpha chain: LCW13_01865; ribonucleoside-diphosphate reductase beta chain: LCW13_01860.
2. dADP <=> dATP. ATP + dADP <=> ADP + dATP (R01137, EC 2.7.4.6). Catalysed by nucleoside-diphosphate kinase: ndk (LCW13_14475).
3. New starting compound: GDP => dGDP. dGDP + Thioredoxin disulfide + H2O <=> GDP + Thioredoxin (R02019, EC 1.17.4.1). Catalysed by ribonucleoside-diphosphate reductase alpha chain: LCW13_01865; ribonucleoside-diphosphate reductase beta chain: LCW13_01860.
4. dGDP <=> dGTP. ATP + dGDP <=> ADP + dGTP (R01857, EC 2.7.4.6). Catalysed by nucleoside-diphosphate kinase: ndk.
5. New starting compound: CDP => dCDP. dCDP + Thioredoxin disulfide + H2O <=> Thioredoxin + CDP (R02024, EC 1.17.4.1). Catalysed by ribonucleoside-diphosphate reductase alpha chain: LCW13_01865; ribonucleoside-diphosphate reductase beta chain: LCW13_01860.
6. dCDP <=> dCTP. ATP + dCDP <=> ADP + dCTP (R02326, EC 2.7.4.6). Catalysed by nucleoside-diphosphate kinase: ndk.
7. New starting compound: UDP <=> dUDP. dUDP + Thioredoxin disulfide + H2O <=> Thioredoxin + UDP (R02018, EC 1.17.4.1). Catalysed by ribonucleoside-diphosphate reductase alpha chain: LCW13_01865; ribonucleoside-diphosphate reductase beta chain: LCW13_01860.
8. dUDP <=> dUTP. ATP + dUDP <=> ADP + dUTP (R02331, EC 2.7.4.6). Catalysed by nucleoside-diphosphate kinase: ndk.

Pyrimidine deoxyribonucleotide biosynthesis, UDP => dTTP (module M00938, complete in this genome)
1. UDP <=> dUDP. Reaction R02018 (LCW13_01865, LCW13_01860), as in step 7 of module M00053.
2. dUDP <=> dUTP. Reaction R02331 (ndk), as in step 8 of module M00053.
3. dUTP => dUMP. dUTP + H2O <=> dUMP + Diphosphate (R02100, EC 3.6.1.23). Catalysed by dUTP diphosphatase: dut (LCW13_15725).
4. dUMP => dTMP. dUMP + 5,10-Methylenetetrahydrofolate <=> Dihydrofolate + dTMP (R02101, EC 2.1.1.45). Catalysed by thymidylate synthase: LCW13_13275.
5. dTMP => dTDP. ATP + dTMP <=> ADP + dTDP (R02094, EC 2.7.4.9). Catalysed by dTMP kinase: tmk (LCW13_04600).
6. dTDP <=> dTTP. ATP + dTDP <=> ADP + dTTP (R02093, EC 2.7.4.6). Catalysed by nucleoside-diphosphate kinase: ndk.

Guanine ribonucleotide biosynthesis, IMP => GDP,GTP (module M00050, complete in this genome)
1. IMP => Xanthosine 5'-phosphate. IMP + NAD+ + H2O <=> Xanthosine 5'-phosphate + NADH + H+ (R01130, EC 1.1.1.205). Catalysed by IMP dehydrogenase: guaB (LCW13_02065).
2. Xanthosine 5'-phosphate => GMP. ATP + Xanthosine 5'-phosphate + Ammonia <=> AMP + Diphosphate + GMP (R01230, EC 6.3.5.2). Catalysed by GMP synthase (glutamine-hydrolysing): guaA (LCW13_02070). Alternatively: ATP + Xanthosine 5'-phosphate + L-Glutamine + H2O <=> AMP + Diphosphate + GMP + L-Glutamate (R01231, EC 6.3.5.2). Catalysed by GMP synthase (glutamine-hydrolysing): guaA.
3. GMP <=> GDP. ATP + GMP <=> ADP + GDP (R00332, EC 2.7.4.8). Catalysed by guanylate kinase: gmk (LCW13_17030).
4. GDP <=> GTP. ATP + GDP <=> ADP + GTP (R00330, EC 2.7.4.6). Catalysed by nucleoside-diphosphate kinase: ndk.

Pyrimidine ribonucleotide biosynthesis, UMP => UDP/UTP,CDP/CTP (module M00052, complete in this genome)
1. UMP <=> UDP. ATP + UMP <=> ADP + UDP (R00158, EC 2.7.4.22). Catalysed by uridylate kinase: pyrH (LCW13_15580).
2. UDP <=> UTP. ATP + UDP <=> ADP + UTP (R00156, EC 2.7.4.6). Catalysed by nucleoside-diphosphate kinase: ndk.
3. UTP => CTP. ATP + UTP + Ammonia <=> ADP + Orthophosphate + CTP (R00571, EC 6.3.4.2). Catalysed by CTP synthase: LCW13_15305. Alternatively: ATP + UTP + L-Glutamine + H2O <=> ADP + Orthophosphate + CTP + L-Glutamate (R00573, EC 6.3.4.2). Catalysed by CTP synthase: LCW13_15305.
4. CTP <=> CDP. ATP + CDP <=> ADP + CTP (R00570, EC 2.7.4.6). Catalysed by nucleoside-diphosphate kinase: ndk.

Adenine ribonucleotide degradation, AMP => Urate (module M00958, complete in this genome)
1. AMP => IMP. Reaction R00181. No gene is listed for this step.
2. IMP => Inosine. IMP + H2O <=> Inosine + Orthophosphate (R01126, EC 3.1.3.5, 3.1.3.-). Catalysed by 5'/3'-nucleotidase: surE (LCW13_13085); 5'-nucleotidase / UDP-sugar diphosphatase: ushA (LCW13_08395); GMP/IMP 5'-nucleotidase: yrfG (LCW13_12850).
3. From the substrate of step 1: AMP => Adenosine. AMP + H2O <=> Adenosine + Orthophosphate (R00183, EC 3.1.3.5). Catalysed by 5'/3'-nucleotidase: surE; 5'-nucleotidase / UDP-sugar diphosphatase: ushA.
4. Adenosine => Inosine. Adenosine + H2O <=> Inosine + Ammonia (R01560, EC 3.5.4.4). Catalysed by purine-nucleoside/S-methyl-5'-thioadenosine phosphorylase / adenosine deaminase: pgeF (LCW13_16170).
5. Inosine <=> Hypoxanthine. Inosine + Orthophosphate <=> Hypoxanthine + alpha-D-Ribose 1-phosphate (R01863, EC 2.4.2.1). Catalysed by purine-nucleoside/S-methyl-5'-thioadenosine phosphorylase / adenosine deaminase: pgeF; purine/pyrimidine-nucleoside phosphorylase: LCW13_12460.
6. Hypoxanthine => Xanthine. Hypoxanthine + NAD+ + H2O <=> Xanthine + NADH + H+ (R01768, EC 1.17.1.4). Catalysed by xanthine dehydrogenase small subunit: LCW13_08430; xanthine dehydrogenase large subunit: xdhB (LCW13_08425).
7. Xanthine => Urate. Xanthine + NAD+ + H2O <=> Urate + NADH + H+ (R02103, EC 1.17.1.4). Catalysed by xanthine dehydrogenase small subunit: LCW13_08430; xanthine dehydrogenase large subunit: xdhB.

Adenine ribonucleotide biosynthesis, IMP => ADP,ATP (module M00049, complete in this genome)
1. IMP => N6-(1,2-Dicarboxyethyl)-AMP. GTP + IMP + L-Aspartate <=> GDP + Orthophosphate + N6-(1,2-Dicarboxyethyl)-AMP (R01135, EC 6.3.4.4). Catalysed by adenylosuccinate synthase: LCW13_05480.
2. N6-(1,2-Dicarboxyethyl)-AMP => AMP. N6-(1,2-Dicarboxyethyl)-AMP <=> Fumarate + AMP (R01083, EC 4.3.2.2). Catalysed by adenylosuccinate lyase: purB (LCW13_13655).
3. AMP <=> ADP. ATP + AMP <=> 2 ADP (R00127, EC 2.7.4.3). Catalysed by adenylate kinase: adk (LCW13_14710).
4. ADP <=> ATP. ATP + NDP <=> ADP + Nucleoside triphosphate (R00331, EC 2.7.4.6). Catalysed by nucleoside-diphosphate kinase: ndk.

Guanine ribonucleotide degradation, GMP => Urate (module M00959, complete in this genome)
1. GMP => Guanosine. GMP + H2O <=> Guanosine + Orthophosphate (R01227, EC 3.1.3.5, 3.1.3.-). Catalysed by 5'/3'-nucleotidase: surE; 5'-nucleotidase / UDP-sugar diphosphatase: ushA; GMP/IMP 5'-nucleotidase: yrfG.
2. Guanosine <=> Guanine. Guanosine + Orthophosphate <=> Guanine + alpha-D-Ribose 1-phosphate (R02147, EC 2.4.2.1). Catalysed by purine-nucleoside/S-methyl-5'-thioadenosine phosphorylase / adenosine deaminase: pgeF; purine/pyrimidine-nucleoside phosphorylase: LCW13_12460.
3. Guanine => Xanthine. Guanine + H2O <=> Xanthine + Ammonia (R01676, EC 3.5.4.3). Catalysed by guanine deaminase: guaD (LCW13_08415).
4. Xanthine => Urate. Reaction R02103 (LCW13_08430, xdhB), as in step 7 of module M00958.

Further reactions
AMP => Adenine. AMP + H2O <=> Adenine + D-Ribose 5-phosphate (R00182, EC 3.2.2.4). Catalysed by pyrimidine/purine-5'-nucleotide nucleosidase: ppnN (LCW13_11610).
Adenine <=> AMP. AMP + Diphosphate <=> Adenine + 5-Phospho-alpha-D-ribose 1-diphosphate (R00190, EC 2.4.2.7). Catalysed by adenine phosphoribosyltransferase: LCW13_11975.
Adenine => Hypoxanthine. Adenine + H2O <=> Hypoxanthine + Ammonia (R01244, EC 3.5.4.2). Catalysed by adenine deaminase: LCW13_05765.
Hypoxanthine => IMP. IMP + Diphosphate <=> Hypoxanthine + 5-Phospho-alpha-D-ribose 1-diphosphate (R01132, EC 2.4.2.8). Catalysed by hypoxanthine phosphoribosyltransferase: LCW13_04385.
dGTP => Deoxyguanosine. dGTP + H2O <=> Deoxyguanosine + Triphosphate (R01856, EC 3.1.5.1). Catalysed by dGTPase: LCW13_16885.
dGMP => Deoxyguanosine. dGMP + H2O <=> Deoxyguanosine + Orthophosphate (R01968, EC 3.1.3.5). Catalysed by 5'/3'-nucleotidase: surE; 5'-nucleotidase / UDP-sugar diphosphatase: ushA.
Guanine => GMP. GMP + Diphosphate <=> Guanine + 5-Phospho-alpha-D-ribose 1-diphosphate (R01229, EC 2.4.2.22, 2.4.2.8). Catalysed by hypoxanthine phosphoribosyltransferase: LCW13_04385; xanthine phosphoribosyltransferase: gpt (LCW13_11970).
dGMP <=> dGDP. ATP + dGMP <=> ADP + dGDP (R02090, EC 2.7.4.8). Catalysed by guanylate kinase: gmk.
CMP => Cytosine. CMP + H2O <=> Cytosine + D-Ribose 5-phosphate (R00510, EC 3.2.2.10). Catalysed by pyrimidine/purine-5'-nucleotide nucleosidase: ppnN.
Cytosine => Uracil. Cytosine + H2O <=> Uracil + Ammonia (R00974, EC 3.5.4.1). Catalysed by cytosine/creatinine deaminase: LCW13_04965.
Uracil => UMP. UMP + Diphosphate <=> Uracil + 5-Phospho-alpha-D-ribose 1-diphosphate (R00966, EC 2.4.2.9). Catalysed by uracil phosphoribosyltransferase: upp (LCW13_11945); pyrimidine operon attenuation protein / uracil phosphoribosyltransferase: pyrR (LCW13_00210).
UMP => Uridine. UMP + H2O <=> Uridine + Orthophosphate (R00963, EC 3.1.3.5). Catalysed by 5'/3'-nucleotidase: surE; 5'-nucleotidase / UDP-sugar diphosphatase: ushA.
UMP => Uracil. UMP + H2O <=> Uracil + D-Ribose 5-phosphate (R12955, EC 3.2.2.10). Catalysed by pyrimidine/purine-5'-nucleotide nucleosidase: ppnN.
Uridine => Uracil. Uridine + H2O <=> Uracil + D-Ribose (R01080, EC 3.2.2.3, 3.2.2.8). Catalysed by pyrimidine-specific ribonucleoside hydrolase: rihA (LCW13_09415).
Uridine <=> Uracil. Uridine + Orthophosphate <=> Uracil + alpha-D-Ribose 1-phosphate (R01876, EC 2.4.2.2). Catalysed by purine/pyrimidine-nucleoside phosphorylase: LCW13_12460.
CMP => Cytidine. CMP + H2O <=> Cytidine + Orthophosphate (R00511, EC 3.1.3.5). Catalysed by 5'/3'-nucleotidase: surE; 5'-nucleotidase / UDP-sugar diphosphatase: ushA.
CMP <=> CDP. ATP + CMP <=> ADP + CDP (R00512, EC 2.7.4.25). Catalysed by CMP/dCMP kinase: cmk (LCW13_13380).
Cytidine => Cytosine. Cytidine + H2O <=> Cytosine + D-Ribose (R02137, EC 3.2.2.8). Catalysed by pyrimidine-specific ribonucleoside hydrolase: rihA.
Cytidine <=> Cytosine. Cytidine + Orthophosphate <=> Cytosine + alpha-D-Ribose 1-phosphate (R02296, EC 2.4.2.2). Catalysed by purine/pyrimidine-nucleoside phosphorylase: LCW13_12460.
dUMP => dUDP. ATP + dUMP <=> ADP + dUDP (R02098, EC 2.7.4.9). Catalysed by dTMP kinase: tmk.
dUMP => Deoxyuridine. dUMP + H2O <=> Deoxyuridine + Orthophosphate (R02102, EC 3.1.3.5). Catalysed by 5'/3'-nucleotidase: surE; 5'-nucleotidase / UDP-sugar diphosphatase: ushA.
dCMP => Deoxycytidine. dCMP + H2O <=> Deoxycytidine + Orthophosphate (R01664, EC 3.1.3.5). Catalysed by 5'/3'-nucleotidase: surE; 5'-nucleotidase / UDP-sugar diphosphatase: ushA.
dCMP <=> dCDP. ATP + dCMP <=> ADP + dCDP (R01665, EC 2.7.4.25). Catalysed by CMP/dCMP kinase: cmk.
dCTP => dUTP. dCTP + H2O <=> dUTP + Ammonia (R02325, EC 3.5.4.13). Catalysed by dCTP deaminase: dcd (LCW13_11675).
dTMP => Thymidine. dTMP + H2O <=> Thymidine + Orthophosphate (R01569, EC 3.1.3.5). Catalysed by 5'/3'-nucleotidase: surE; 5'-nucleotidase / UDP-sugar diphosphatase: ushA.
dTMP => Thymine. dTMP + H2O <=> Thymine + 2-Deoxy-D-ribose 1-phosphate (R12956, EC 3.2.2.10). Catalysed by pyrimidine/purine-5'-nucleotide nucleosidase: ppnN.
Thymidine <=> Thymine. Thymidine + Orthophosphate <=> Thymine + 2-Deoxy-D-ribose 1-phosphate (R01570, EC 2.4.2.2). Catalysed by purine/pyrimidine-nucleoside phosphorylase: LCW13_12460.
dTTP => dTMP. dTTP + H2O <=> dTMP + Diphosphate (R11323, EC 3.6.1.9, 3.6.1.-). Catalysed by nucleoside triphosphate diphosphatase: mazG (LCW13_04790); nucleoside triphosphate pyrophosphatase: LCW13_03490.
Adenosine <=> Adenine. Adenosine + Orthophosphate <=> Adenine + alpha-D-Ribose 1-phosphate (R01561, EC 2.4.2.1). Catalysed by purine-nucleoside/S-methyl-5'-thioadenosine phosphorylase / adenosine deaminase: pgeF; purine/pyrimidine-nucleoside phosphorylase: LCW13_12460.
Xanthine => Xanthosine 5'-phosphate. Xanthosine 5'-phosphate + Diphosphate <=> Xanthine + 5-Phospho-alpha-D-ribose 1-diphosphate (R02142, EC 2.4.2.22, 2.4.2.8). Catalysed by hypoxanthine phosphoribosyltransferase: LCW13_04385; xanthine phosphoribosyltransferase: gpt.
Xanthosine 5'-phosphate => Xanthosine. Xanthosine 5'-phosphate + H2O <=> Xanthosine + Orthophosphate (R02719, EC 3.1.3.5). Catalysed by 5'/3'-nucleotidase: surE; 5'-nucleotidase / UDP-sugar diphosphatase: ushA.
Xanthosine <=> Xanthine. Xanthosine + Orthophosphate <=> Xanthine + alpha-D-Ribose 1-phosphate (R02297, EC 2.4.2.1). Catalysed by purine/pyrimidine-nucleoside phosphorylase: LCW13_12460.
ATP => AMP. ATP + H2O <=> AMP + Diphosphate (R00087, EC 3.6.1.9). Catalysed by nucleoside triphosphate diphosphatase: mazG.
GTP => GMP. GTP + H2O <=> GMP + Diphosphate (R00426, EC 3.6.1.9). Catalysed by nucleoside triphosphate diphosphatase: mazG.
UTP => UMP. UTP + H2O <=> UMP + Diphosphate (R00662, EC 3.6.1.9, 3.6.1.-). Catalysed by nucleoside triphosphate diphosphatase: mazG; nucleoside triphosphate pyrophosphatase: LCW13_03490; UTP pyrophosphatase: LCW13_16830.
CTP => CMP. CTP + H2O <=> CMP + Diphosphate (R00515, EC 3.6.1.9, 3.6.1.-). Catalysed by nucleoside triphosphate diphosphatase: mazG; nucleoside triphosphate pyrophosphatase: LCW13_03490.
XTP => Xanthosine 5'-phosphate. XTP + H2O <=> Xanthosine 5'-phosphate + Diphosphate (R02720, EC 3.6.1.66). Catalysed by XTP/dITP diphosphohydrolase: rdgB (LCW13_17360).
dIDP <=> dITP. ATP + dIDP <=> ADP + dITP (R03530, EC 2.7.4.6). Catalysed by nucleoside-diphosphate kinase: ndk.
dITP => 2'-Deoxyinosine 5'-phosphate. dITP + H2O <=> 2'-Deoxyinosine 5'-phosphate + Diphosphate (R03531, EC 3.6.1.66). Catalysed by XTP/dITP diphosphohydrolase: rdgB.
2'-Deoxyinosine 5'-phosphate => Deoxyinosine. 2'-Deoxyinosine 5'-phosphate + H2O <=> Deoxyinosine + Orthophosphate (R12958, EC 3.1.3.5). Catalysed by 5'/3'-nucleotidase: surE; 5'-nucleotidase / UDP-sugar diphosphatase: ushA.
IDP <=> ITP. ATP + IDP <=> ADP + ITP (R00722, EC 2.7.4.6). Catalysed by nucleoside-diphosphate kinase: ndk.
dAMP <=> dADP. ATP + dAMP <=> ADP + dADP (R01547, EC 2.7.4.3). Catalysed by adenylate kinase: adk.
dAMP => Deoxyadenosine. dAMP + H2O <=> Deoxyadenosine + Orthophosphate (R02088, EC 3.1.3.5). Catalysed by 5'/3'-nucleotidase: surE; 5'-nucleotidase / UDP-sugar diphosphatase: ushA.

Modules complete in this genome
Adenine ribonucleotide biosynthesis, IMP => ADP,ATP (M00049)
Guanine ribonucleotide biosynthesis, IMP => GDP,GTP (M00050)
Pyrimidine ribonucleotide biosynthesis, UMP => UDP/UTP,CDP/CTP (M00052)
Deoxyribonucleotide biosynthesis, ADP/GDP/CDP/UDP => dATP/dGTP/dCTP/dUTP (M00053)
Pyrimidine deoxyribonucleotide biosynthesis, UDP => dTTP (M00938)
Guanine ribonucleotide degradation, GMP => Urate (M00959)
Adenine ribonucleotide degradation, AMP => Urate (M00958)
